Leptolyngbya_sp.O-77 (paromita98/RECONSTRUCTION-OF-GENOME-SCALE-METABOLIC-MODEL): pentose phosphate pathway (non-oxidative branch) II
Organism: an organism or community that the file does not name
17 reactions and 4 genes.

reaction | equation | compartment | EC | gene rule | PMID
D-fructose-1,6-bisphosphate D-glyceraldehyde-3-phosphate-lyase (glycerone-phosphate-forming) | D-fructose-1,6-bisphosphate <=> Glycerone-phosphate + Glyceraldehyde3-phosphate | cytosol | 4.1.2.13, 4.1.2.7 | NZ_AP017367_1_614055_612979 | -
Sedoheptulose 1,7-bisphosphate D-glyceraldehyde-3-phosphate-lyase | Sedoheptulose 1,7-bisphosphate <=> Glycerone-phosphate + D-Erythrose4-phosphate | cytosol | 4.1.2.13, 4.1.2.7 | NZ_AP017367_1_614055_612979 | -
D-Fructose 1-phosphate D-glyceraldehyde-3-phosphate-lyase | D-fructose-1-phosphate <=> Glycerone-phosphate + D-Glyceraldehyde | cytosol | 4.1.2.13, 4.1.2.7 | NZ_AP017367_1_614055_612979 | -
beta-D-fructose-1,6-bisphosphate D-glyceraldehyde-3-phosphate-lyase (glycerone-phosphate-forming) | 1,6-di-O-phosphonato-beta-D-fructofuranose <=> Glycerone-phosphate + Glyceraldehyde3-phosphate | cytosol | 4.1.2.13, 4.1.2.7 | NZ_AP017367_1_614055_612979 | -
D-Fructose 6-phosphate:D-glyceraldehyde-3-phosphate glycolaldehyde transferase | D-fructose-6-phosphate + Glyceraldehyde3-phosphate <=> D-Xylulose5-phosphate + D-Erythrose4-phosphate | cytosol | 2.2.1.1 | NZ_AP017367_1_3904138_3906129 | -
D-Ribulose-5-phosphate 3-epimerase | D-Ribulose5-phosphate <=> D-Xylulose5-phosphate | cytosol | 5.1.3.1 | NZ_AP017367_1_923663_924346 | -
Sedoheptulose-7-phosphate:D-glyceraldehyde-3-phosphate glycolaldehyde transferase | Glyceraldehyde3-phosphate + Sedoheptulose7-phosphate <=> ribose-5-phosphate + D-Xylulose5-phosphate | cytosol | 2.2.1.1 | NZ_AP017367_1_3904138_3906129 | -
D-ribose-5-phosphate aldose-ketose-isomerase | ribose-5-phosphate <=> D-Ribulose5-phosphate | cytosol | 5.3.1.6 | NZ_AP017367_1_3486273_3485596 | -
D-ribose-5-phosphate aldose-ketose-isomerase | alpha-D-Ribose 5-phosphate <=> D-Ribulose5-phosphate | cytosol | 5.3.1.6 | NZ_AP017367_1_3486273_3485596 | -
sedoheptulose-7-phosphate:D-glyceraldehyde-3-phosphate glycolaldehydetransferase | ribose-5-phosphate + Aminofructose 6-phosphate <=> Sedoheptulose7-phosphate + Iminoerythrose 4-phosphate | cytosol | 2.2.1.1 | NZ_AP017367_1_3904138_3906129 | -
D-Sedoheptulose-7-phosphate:thiamin diphosphate glycolaldehydetransferase | TPP + Sedoheptulose7-phosphate <=> ribose-5-phosphate + 2-(1,2-Dihydroxyethyl)-TPP | cytosol | 2.2.1.1 | NZ_AP017367_1_3904138_3906129 | -
D-xylulose-5-phosphate:thiamin diphosphate glycolaldehydetransferase | TPP + D-Xylulose5-phosphate <=> Glyceraldehyde3-phosphate + 2-(1,2-Dihydroxyethyl)-TPP | cytosol | 2.2.1.1 | NZ_AP017367_1_3904138_3906129 | -
Sedoheptulose-7-phosphate:D-glyceraldehyde-3-phosphate glycolaldehyde transferase | Glyceraldehyde3-phosphate + Sedoheptulose7-phosphate <=> D-Xylulose5-phosphate + alpha-D-Ribose 5-phosphate | cytosol | 2.2.1.1 | NZ_AP017367_1_3904138_3906129 | -
beta-D-Fructose 6-phosphate:D-glyceraldehyde-3-phosphate glycolaldehyde transferase | Glyceraldehyde3-phosphate + 6-O-phosphonato-beta-D-fructofuranose <=> D-Xylulose5-phosphate + D-Erythrose4-phosphate | cytosol | 2.2.1.1 | NZ_AP017367_1_3904138_3906129 | -
sedoheptulose-7-phosphate:D-glyceraldehyde-3-phosphate glycolaldehydetransferase | Aminofructose 6-phosphate + alpha-D-Ribose 5-phosphate <=> Sedoheptulose7-phosphate + Iminoerythrose 4-phosphate | cytosol | 2.2.1.1 | NZ_AP017367_1_3904138_3906129 | -
D-Sedoheptulose-7-phosphate:thiamin diphosphate glycolaldehydetransferase | TPP + Sedoheptulose7-phosphate <=> 2-(1,2-Dihydroxyethyl)-TPP + alpha-D-Ribose 5-phosphate | cytosol | 2.2.1.1 | NZ_AP017367_1_3904138_3906129 | -
Ribulose Phosphate 3 Epimerase | L-ribulose-5-phosphate <=> L-Xylulose 5-phosphate | cytosol | 5.1.3.1 | NZ_AP017367_1_923663_924346 | -

Genes: NZ_AP017367_1_3486273_3485596, NZ_AP017367_1_3904138_3906129, NZ_AP017367_1_614055_612979, NZ_AP017367_1_923663_924346